Lactobacillus plantarum strain Nizo2258 (Tjmoutinho/Lactobacillus): Atrazine degradation
Organism: Lactiplantibacillus plantarum
4 reactions and 3 genes.
The model file names no subsystems; reactions are grouped by the subsystem or pathway that their identifiers have in BiGG, VMH, KEGG or MetaCyc, so a group may be only a fragment of its pathway.

reaction | equation | compartment | EC | gene rule | PMID
rxn04779 | H2O + H+ + Cyromazine <=> NH3 + N-Cyclopropylammeline | cytosol | 3.5.4.- | 1590_._233_._peg_._649 | -
rxn04780 | H2O + H+ + N-Cyclopropylammeline <=> NH3 + N-Cyclopropylammelide | cytosol | 3.5.4.- | 1590_._233_._peg_._649 | -
rxn04781 | H2O + H+ + N-Cyclopropylammelide <=> Cyanuric acid + Cyclopropylamine | cytosol | 3.5.4.- | 1590_._233_._peg_._649 | -
biuret amidohydrolase | H2O + Biuret <=> NH3 + Allophanate | cytosol | 3.5.1.84 | 1590_._233_._peg_._802 or 1590_._233_._peg_._821 | -

Genes: 1590_._233_._peg_._649, 1590_._233_._peg_._802, 1590_._233_._peg_._821